# Phenylalanine, tyrosine and tryptophan biosynthesis - Vibrio vulnificus MO6-24/O
KEGG pathway vvm00400
Organism: Vibrio vulnificus MO6-24/O (Prokaryotes > Bacteria > other Gammaproteobacteria > Vibrio)
Projected from a reference pathway through KEGG orthologs, so not all of it need apply to this organism.
Only part of this genome's gene assignments is listed here.
Class: Metabolism > Amino acid metabolism

[Shikimate pathway, phosphoenolpyruvate + erythrose-4P => chorismate (module M00022, complete in this genome)]
Step 1: Phosphoenolpyruvate + D-Erythrose 4-phosphate => 2-Dehydro-3-deoxy-D-arabino-heptonate 7-phosphate. Phosphoenolpyruvate + D-Erythrose 4-phosphate + H2O <=> 2-Dehydro-3-deoxy-D-arabino-heptonate 7-phosphate + Orthophosphate (R01826, EC 2.5.1.54). Catalysed by 3-deoxy-7-phosphoheptulonate synthase: VVMO6_01613, VVMO6_02491, VVMO6_04017, VVMO6_04200.
Step 2: 2-Dehydro-3-deoxy-D-arabino-heptonate 7-phosphate => 3-Dehydroquinate. 2-Dehydro-3-deoxy-D-arabino-heptonate 7-phosphate <=> 3-Dehydroquinate + Orthophosphate (R03083, EC 4.2.3.4). Catalysed by 3-dehydroquinate synthase: VVMO6_00325.
Step 3: 3-Dehydroquinate <=> 3-Dehydroshikimate. 3-Dehydroquinate <=> 3-Dehydroshikimate + H2O (R03084, EC 4.2.1.10). Catalysed by 3-dehydroquinate dehydratase II: VVMO6_00186.
Step 4: 3-Dehydroshikimate <=> Shikimate. Shikimate + NADP+ <=> 3-Dehydroshikimate + NADPH + H+ (R02413, EC 1.1.1.25). Catalysed by shikimate dehydrogenase: VVMO6_00047.
Step 5: Shikimate => Shikimate 3-phosphate. ATP + Shikimate <=> ADP + Shikimate 3-phosphate (R02412, EC 2.7.1.71). Catalysed by shikimate kinase: VVMO6_00324.
Step 6: Shikimate 3-phosphate <=> 5-O-(1-Carboxyvinyl)-3-phosphoshikimate. Phosphoenolpyruvate + Shikimate 3-phosphate <=> Orthophosphate + 5-O-(1-Carboxyvinyl)-3-phosphoshikimate (R03460, EC 2.5.1.19). Catalysed by 3-phosphoshikimate 1-carboxyvinyltransferase: VVMO6_00996.
Step 7: 5-O-(1-Carboxyvinyl)-3-phosphoshikimate => Chorismate. 5-O-(1-Carboxyvinyl)-3-phosphoshikimate <=> Chorismate + Orthophosphate (R01714, EC 4.2.3.5). Catalysed by chorismate synthase: VVMO6_00865.

[Tryptophan biosynthesis, chorismate => tryptophan (module M00023, complete in this genome)]
Step 1: Chorismate => Anthranilate. Chorismate + Ammonia <=> Anthranilate + Pyruvate + H2O (R00985, EC 4.1.3.27). Catalysed by anthranilate synthase component I: VVMO6_01996; anthranilate synthase component II: VVMO6_01997. Alternatively: Chorismate + L-Glutamine <=> Anthranilate + Pyruvate + L-Glutamate (R00986, EC 4.1.3.27). Catalysed by anthranilate synthase component I: VVMO6_01996; anthranilate synthase component II: VVMO6_01997.
Step 2: Anthranilate <=> N-(5-Phospho-D-ribosyl)anthranilate. N-(5-Phospho-D-ribosyl)anthranilate + Diphosphate <=> Anthranilate + 5-Phospho-alpha-D-ribose 1-diphosphate (R01073, EC 2.4.2.18). Catalysed by anthranilate phosphoribosyltransferase: VVMO6_01998.
Step 3: N-(5-Phospho-D-ribosyl)anthranilate <=> 1-(2-Carboxyphenylamino)-1-deoxy-D-ribulose 5-phosphate (R03509, EC 5.3.1.24). Catalysed by indole-3-glycerol phosphate synthase / phosphoribosylanthranilate isomerase: VVMO6_01999.
Step 4: 1-(2-Carboxyphenylamino)-1-deoxy-D-ribulose 5-phosphate <=> Indoleglycerol phosphate. 1-(2-Carboxyphenylamino)-1-deoxy-D-ribulose 5-phosphate <=> Indoleglycerol phosphate + CO2 + H2O (R03508, EC 4.1.1.48). Catalysed by indole-3-glycerol phosphate synthase / phosphoribosylanthranilate isomerase: VVMO6_01999.
Step 5: Indoleglycerol phosphate <=> L-Tryptophan. L-Serine + Indoleglycerol phosphate <=> L-Tryptophan + D-Glyceraldehyde 3-phosphate + H2O (R02722, EC 4.2.1.20). Catalysed by tryptophan synthase alpha chain: VVMO6_02001; tryptophan synthase beta chain: VVMO6_02000.

[Phenylalanine biosynthesis, chorismate => phenylpyruvate => phenylalanine (module M00024, complete in this genome)]
Step 1: Chorismate <=> Prephenate (R01715, EC 5.4.99.5). Catalysed by chorismate mutase / prephenate dehydratase: VVMO6_02483; chorismate mutase / prephenate dehydrogenase: VVMO6_02490.
Step 2: Prephenate => Phenylpyruvate. Prephenate <=> Phenylpyruvate + H2O + CO2 (R01373, EC 4.2.1.51, 4.2.1.91). Catalysed by cyclohexadienyl dehydratase: VVMO6_00016; chorismate mutase / prephenate dehydratase: VVMO6_02483.
Step 3: Phenylpyruvate <=> L-Phenylalanine. L-Phenylalanine + 2-Oxoglutarate <=> Phenylpyruvate + L-Glutamate (R00694, EC 2.6.1.1, 2.6.1.57, 2.6.1.9). Catalysed by aspartate aminotransferase: VVMO6_03813; histidinol-phosphate aminotransferase: VVMO6_01862; aromatic-amino-acid transaminase: VVMO6_01122.

[Tyrosine biosynthesis, chorismate => HPP => tyrosine (module M00025, complete in this genome)]
Step 1: Chorismate <=> Prephenate. Reaction R01715 (VVMO6_02483, VVMO6_02490), as in step 1 of module M00024.
Step 2: Prephenate <=> 3-(4-Hydroxyphenyl)pyruvate. Prephenate + NAD+ <=> 3-(4-Hydroxyphenyl)pyruvate + CO2 + NADH + H+ (R01728, EC 1.3.1.12). Catalysed by chorismate mutase / prephenate dehydrogenase: VVMO6_02490.
Step 3: 3-(4-Hydroxyphenyl)pyruvate <=> L-Tyrosine. L-Tyrosine + 2-Oxoglutarate <=> 3-(4-Hydroxyphenyl)pyruvate + L-Glutamate (R00734, EC 2.6.1.1, 2.6.1.57, 2.6.1.9). Catalysed by aspartate aminotransferase: VVMO6_03813; histidinol-phosphate aminotransferase: VVMO6_01862; aromatic-amino-acid transaminase: VVMO6_01122.

[Further reactions]
Prephenate => L-Arogenate. Oxaloacetate + L-Arogenate <=> L-Aspartate + Prephenate (R01731, EC 2.6.1.57). Catalysed by aromatic-amino-acid transaminase: VVMO6_01122.
L-Arogenate => L-Phenylalanine. L-Arogenate <=> L-Phenylalanine + H2O + CO2 (R00691, EC 4.2.1.51, 4.2.1.91). Catalysed by cyclohexadienyl dehydratase: VVMO6_00016; chorismate mutase / prephenate dehydratase: VVMO6_02483.
Indoleglycerol phosphate <=> Indole. Indoleglycerol phosphate <=> Indole + D-Glyceraldehyde 3-phosphate (R02340, EC 4.2.1.20). Catalysed by tryptophan synthase alpha chain: VVMO6_02001; tryptophan synthase beta chain: VVMO6_02000.
Indole => L-Tryptophan. L-Serine + Indole <=> L-Tryptophan + H2O (R00674, EC 4.2.1.20). Catalysed by tryptophan synthase alpha chain: VVMO6_02001; tryptophan synthase beta chain: VVMO6_02000.
L-Phenylalanine => L-Tyrosine. Tetrahydrobiopterin + L-Phenylalanine + Oxygen <=> Dihydrobiopterin + L-Tyrosine + H2O (R01795, EC 1.14.16.1). Catalysed by phenylalanine-4-hydroxylase: VVMO6_03925.

[Modules complete in this genome]
Shikimate pathway, phosphoenolpyruvate + erythrose-4P => chorismate (M00022)
Tryptophan biosynthesis, chorismate => tryptophan (M00023)
Phenylalanine biosynthesis, chorismate => phenylpyruvate => phenylalanine (M00024)
Tyrosine biosynthesis, chorismate => HPP => tyrosine (M00025)
